Cardiolipin Biosynthesis CL(i-15:0/i-16:0/a-17:0/24:0) (PW545616)

Organism: Mus musculus
Category: Metabolic
Propagated by homology from PW465783

Summary:
Cardiolipin (CL) is an important component of the inner mitochondrial membrane where it constitutes about 20% of the total lipid composition. It is essential for the optimal function of numerous enzymes that are involved in mitochondrial energy metabolism (Wikipedia). Cardiolipin biosynthesis occurs mainly in the mitochondria, but there also exists an alternative synthesis route for CDP-diacylglycerol that takes place in the endoplasmic reticulum. This second route may supplement this pathway. All membrane-localized enzymes are coloured dark green in the image. First, dihydroxyacetone phosphate (or glycerone phosphate) from glycolysis is used by the cytosolic enzyme glycerol-3-phosphate dehydrogenase [NAD(+)] to synthesize sn-glycerol 3-phosphate. Second, the mitochondrial outer membrane enzyme glycerol-3-phosphate acyltransferase esterifies an acyl-group to the sn-1 position of sn-glycerol 3-phosphate to form 1-acyl-sn-glycerol 3-phosphate (lysophosphatidic acid or LPA). Third, the enzyme 1-acyl-sn-glycerol-3-phosphate acyltransferase converts LPA into phosphatidic acid (PA or 1,2-diacyl-sn-glycerol 3-phosphate) by esterifying an acyl-group to the sn-2 position of the glycerol backbone. PA is then transferred to the inner mitochondrial membrane to continue cardiolipin synthesis. Fourth, magnesium-dependent phosphatidate cytidylyltransferase catalyzes the conversion of PA into CDP-diacylglycerol. Fifth, CDP-diacylglycerol--glycerol-3-phosphate 3-phosphatidyltransferase synthesizes phosphatidylglycerophosphate (PGP). Sixth, phosphatidylglycerophosphatase and protein-tyrosine phosphatase dephosphorylates PGP to form phosphatidylglycerol (PG). Last, cardiolipin synthase catalyzes the synthesis of cardiolipin by transferring a phosphatidyl group from a second CDP-diacylglycerol to PG. It requires a divalent metal cation cofactor.

Proteins:
Glycerol-3-phosphate dehydrogenase [NAD(+)], cytoplasmic (Gpd1, P13707); Glycerol-3-phosphate dehydrogenase [NAD(+)], cytoplasmic (Gpd1, Q5DTS5); 1-Acyl-sn-glycerol-3-phosphate acyltransferase epsilon (Agpat5, Q9D1E8); 1-acyl-sn-glycerol-3-phosphate acyltransferase epsilon (Agpat5, Q8CGN6); Phosphatidate cytidylyltransferase 2 (Cds2, Q99L43); Phosphatidate cytidylyltransferase 2 (Cds2, Q6NSU1); CDP-diacylglycerol--glycerol-3-phosphate 3-phosphatidyltransferase, mitochondrial (Pgs1, Q8BHF7); CDP-diacylglycerol--glycerol-3-phosphate 3-phosphatidyltransferase, mitochondrial (Pgs1, Q8R4R7); Phosphatidylglycerophosphatase and protein-tyrosine phosphatase 1 (Ptpmt1, Q66GT5); Phosphatidylglycerophosphatase and protein-tyrosine phosphatase 1 (Ptpmt1, Q9D622); Glycerol-3-phosphate acyltransferase; Cardiolipin synthase

Genes in the diagram:
Gpam, Crls1

Metabolites:
CDP-DG(i-15:0/i-16:0); Coenzyme A; Cytidine monophosphate; Cytidine triphosphate; Dihydroxyacetone phosphate; Glycerol 3-phosphate; Hydrogen Ion; Isohexadecanoyl-CoA; Isopentadecanoyl-CoA; LysoPA(i-15:0/0:0); NAD; NADH; PG(16:0/16:0); Phosphate; Pyrophosphate; Water

Reactions among these elements:
1. Dihydroxyacetone phosphate + NADH => Glycerol 3-phosphate + NAD; enzyme: Glycerol-3-phosphate dehydrogenase [NAD(+)], cytoplasmic (Gpd1)
2. Isopentadecanoyl-CoA + Glycerol 3-phosphate => Coenzyme A + LysoPA(i-15:0/0:0); enzyme: Glycerol-3-phosphate acyltransferase